Path2Models BMID000000140984: Glucosinolate biosynthesis
Organism: Staphylococcus aureus (strain MW2)
3 reactions and 1 gene.
The model assigns no subsystems; reactions are grouped by the KEGG pathway of their KEGG reaction, so a group may be only a fragment of its pathway. Arrows are two-way because the pipeline did not curate directions.

- 3-methyl-2-oxobutanoate + L-glutamate <=> L-valine zwitterion + 2-oxoglutarate in the intracellular. L-Valine:2-oxoglutarate aminotransferase (EC 2.6.1.42, 2.6.1.6), encoded by MW0509.
- 2-oxoglutarate + L-isoleucine zwitterion <=> (S)-3-methyl-2-oxovalerate + L-glutamate in the intracellular. L-Isoleucine:2-oxoglutarate aminotransferase (EC 2.6.1.42, 2.6.1.67), encoded by MW0509.
- 4-methyl-2-oxopentanoate + L-glutamate <=> L-leucine zwitterion + 2-oxoglutarate in the intracellular. L-Leucine:2-oxoglutarate aminotransferase (EC 2.6.1.42, 2.6.1.6, 2.6.1.67), encoded by MW0509.